Anthocyanin biosynthesis in an organism or community that the file does not name
Subsystem of Shewanella_SEED_model (Waschina/gapseqEval), a genome-scale metabolic model of an organism or community that the file does not name. It holds 6 reactions and 1 gene.
The model file names no subsystems; reactions are grouped by the subsystem or pathway that their identifiers have in BiGG, VMH, KEGG or MetaCyc, so a group may be only a fragment of its pathway.

- 4-Coumaroyl-CoA + Pelargonin ⇌ CoA + Pelargonidin 3-O-beta-D-glucoside 5-O-(6-coumaroyl-beta-D-glucoside) in the cytosol_0. hydroxycinnamoyl CoA anthocyanidin 3 5 diglucoside 5 O glucoside 6 O hydroxycinnamoyltransferase (EC 2.3.1.153), encoded by 6666666.524381.peg.4621.
- Caffeoyl-CoA + Cyanin ⇌ CoA + Cyanidin 3-glucoside 5-caffeoylglucoside in the cytosol_0. hydroxycinnamoyl CoA anthocyanidin 3 5 diglucoside 5 O glucoside 6 O hydroxycinnamoyltransferase (EC 2.3.1.153), encoded by 6666666.524381.peg.4621.
- Caffeoyl-CoA + Delphin ⇌ CoA + Delphinidin 3-glucoside 5-caffoyl-glucoside in the cytosol_0. hydroxycinnamoyl CoA anthocyanidin 3 5 diglucoside 5 O glucoside 6 O hydroxycinnamoyltransferase (EC 2.3.1.153), encoded by 6666666.524381.peg.4621.
- 4-Coumaroyl-CoA + Delphin ⇌ CoA + Delphinidin 3-O-beta-D-glucoside 5-O-(6-coumaroyl-beta-D-glucoside) in the cytosol_0. hydroxycinnamoyl CoA anthocyanidin 3 5 diglucoside 5 O glucoside 6 O hydroxycinnamoyltransferase (EC 2.3.1.153), encoded by 6666666.524381.peg.4621.
- Caffeoyl-CoA + Pelargonin ⇌ CoA + Pelargonidin 3-glucoside 5-caffeoylglucoside in the cytosol_0. hydroxycinnamoyl CoA anthocyanidin 3 5 diglucoside 5 O glucoside 6 O hydroxycinnamoyltransferase (EC 2.3.1.153), encoded by 6666666.524381.peg.4621.
- 4-Coumaroyl-CoA + Cyanin ⇌ CoA + Cyanidin 3-O-beta-D-glucoside 5-O-(6-coumaroyl-beta-D-glucoside) in the cytosol_0. hydroxycinnamoyl CoA anthocyanidin 3 5 diglucoside 5 O glucoside 6 O hydroxycinnamoyltransferase (EC 2.3.1.153), encoded by 6666666.524381.peg.4621.